Urea cycle in Salmonella enterica subsp enterica serovar Agona str 40 E 08
Subsystem of AGORA2 Salmonella enterica subsp enterica serovar Agona str 40 E 08, a genome-scale metabolic model of Salmonella enterica subsp enterica serovar Agona str 40 E 08, version 2.01. It holds 8 reactions and 20 genes.

reaction | equation | compartment | EC | gene rule | PMID
N-acetylglutamate synthase | Acetyl-CoA + L-glutamate => N-acetyl-L-glutamate(2-) + CoA + H+ | cytosol | 2.3.1.1 | 1265622.3.232_1.peg | -
Acetylornithine deacetylase, reversible | N(2)-acetyl-L-ornithine + H2O <=> Acetate + Ornithine | cytosol | 3.5.1.14, 3.5.1.16 | 1265622.3.1377_10.peg or 1265622.3.3919.peg or 1265622.3.457.peg | -
Glycine Amidinotransferase, Cytosolic | L-arginine + Glycine <=> guanidinoacetic acid + Ornithine | cytosol | 2.1.4.1 | WP_000130175.1 or SA40A_RS21470 or SA40A_RS25240 or SA40A_RS20125 | -
ornithine carbamoyltransferase | Carbamoyl phosphate + Ornithine <=> L-citrulline + H+ + phosphate | cytosol | 2.1.3.3 | 1265622.3.4466_21.peg or 1265622.3.4472_21.peg | -
Ornithine Decarboxylase | H+ + Ornithine => CO2 + Putrescine | cytosol | 4.1.1.17 | (WP_001292402.1 or SA40A_RS07555 or SA40A_RS10075 or WP_000839737.1) or (SA40A_RS08040 or SA40A_RS09595 or WP_000056587.1 or WP_000132306.1) | -
Spermidine Synthase | S-Adenosylmethioninamine + Putrescine => 5-Methylthioadenosine + H+ + Spermidine | cytosol | 2.5.1.16 | SA40A_RS26575 | -
N-acetyl-g-glutamyl-phosphate reductase | 2-acetamido-5-oxopentanoate + NADP+ + phosphate <=> N-acetyl-L-gamma-glutamyl phosphate(3-) + H+ + NADPH | cytosol | 1.2.1.38 | 1265622.3.4056.peg | -
L-Glutamate 5-Semialdehyde Dehydratase (Spontaneous) | L-Glutamate 5-semialdehyde => 1-Pyrroline-5-carboxylate + H2O + H+ | cytosol | - | - | -

Genes: 1265622.3.232_1.peg, 1265622.3.1377_10.peg, 1265622.3.3919.peg, 1265622.3.457.peg, 1265622.3.4056.peg, WP_000130175.1, SA40A_RS21470, SA40A_RS25240, SA40A_RS20125, 1265622.3.4466_21.peg, 1265622.3.4472_21.peg, WP_001292402.1, SA40A_RS07555, SA40A_RS10075, WP_000839737.1, SA40A_RS08040, SA40A_RS09595, WP_000056587.1, WP_000132306.1, SA40A_RS26575